Transport, extracellular in Burkholderia gladioli
Subsystem of Burkholderia.gladioli_5_model (LanCong07/maize), a genome-scale metabolic model of Burkholderia gladioli. It holds 22 reactions and 3 genes.
The model file names no subsystems; reactions are grouped by the subsystem or pathway that their identifiers have in BiGG, VMH, KEGG or MetaCyc, so a group may be only a fragment of its pathway.

1. 2 oxoglutarate reversible transport via symport
   2-Oxoglutarate [extracellular space] + H+ [extracellular space] => 2-Oxoglutarate [cytosol] + H+ [cytosol]
   Genes: bin1_SPAdes_re_assembly_contigs_fa_23

2. L arganine reversible transport via proton symport
   L-Arginine [extracellular space] + H+ [extracellular space] => L-Arginine [cytosol] + H+ [cytosol]

3. CO2 transporter via diffusion
   CO2 [extracellular space] <=> CO2 [cytosol]
   Genes: none (spontaneous)

4. Guanine transport
   Guanine [extracellular space] <=> Guanine [cytosol]
   Genes: bin1_SPAdes_re_assembly_contigs_fa_46

5. H2O transport via diffusion
   H2O [extracellular space] <=> H2O [cytosol]
   Genes: none (spontaneous)

6. Potassium reversible transport  via proton symport
   H+ [extracellular space] + Potassium [extracellular space] => H+ [cytosol] + Potassium [cytosol]

7. L methionine reversible transport via proton symport
   H+ [extracellular space] + L-Methionine [extracellular space] => H+ [cytosol] + L-Methionine [cytosol]

8. Sodium proton antiporter  HNA is 11
   H+ [extracellular space] + Sodium [cytosol] => H+ [cytosol] + Sodium [extracellular space]
   Genes: bin1_SPAdes_re_assembly_contigs_fa_117

9. Thymine reversible transport via facilated diffusion
   Thymine [extracellular space] <=> Thymine [cytosol]
   Genes: bin1_SPAdes_re_assembly_contigs_fa_46

10. Uracil transport via facilated diffusion
   Uracil [extracellular space] <=> Uracil [cytosol]
   Genes: bin1_SPAdes_re_assembly_contigs_fa_46

Boundary reactions, extracellular space, both ways: D Arabinose; L-Cysteine; Glycolate; Hypoxanthine; L-Lysine; Nicotinate; Nitric oxide; O2; Octadecenoate (n-C18:1).

Boundary reactions, cytosol, both ways: L-Aspartate; Glycerol; Phenylacetaldehyde.

Genes: bin1_SPAdes_re_assembly_contigs_fa_23, bin1_SPAdes_re_assembly_contigs_fa_46, bin1_SPAdes_re_assembly_contigs_fa_117